Oxidative Phosphorylation in an organism or community that the file does not name
Subsystem of Automatically generated model for Zebrafish-Brain-dko - Zebrafish-Brain-dko (SimonLammmm/ad-pd-retinoid), a genome-scale metabolic model of an organism or community that the file does not name. It holds 9 reactions.
The model file names no subsystems; reactions are grouped by the subsystem or pathway that their identifiers have in BiGG, VMH, KEGG or MetaCyc, so a group may be only a fragment of its pathway.

reaction | equation | compartment | EC | gene rule | PMID
NADPH:oxidized-thioredoxin oxidoreductase [cytosol] | Nicotinamide adenine dinucleotide phosphate - reduced + proton + Oxidized thioredoxin => Nicotinamide adenine dinucleotide phosphate + Reduced thioredoxin | cytoplasm | 1.8.1.9 | - | -
Complex II reaction for respiratory chain [mitochondria] | Ubiquinone + Flavin adenine dinucleotide reduced => Flavin adenine dinucleotide oxidized + Ubiquinol | mitochondrial matrix | 1.5.5.1 | - | -
inorganic diphosphatase [mitochondria] | H2O + Diphosphate => 2 Phosphate + H+ | mitochondrial matrix | 3.6.1.1 | - | -
NADH dehydrogenase [mitochondria] | Nicotinamide adenine dinucleotide - reduced [mitochondrial matrix] + 5 H+ [mitochondrial matrix] + Ubiquinone [mitochondrial matrix] => Nicotinamide adenine dinucleotide [mitochondrial matrix] + 4 H+ [mitochondrial intermembrane space] + Ubiquinol [mitochondrial matrix] | several | 1.6.99.3 | - | -
ATP synthase (four protons for one ATP) [mitochondria] | ADP [mitochondrial matrix] + Phosphate [mitochondrial matrix] + 4 H+ [mitochondrial intermembrane space] => H2O [mitochondrial matrix] + ATP [mitochondrial matrix] + 3 H+ [mitochondrial matrix] | several | 3.6.3.14 | - | -
sn-Glycerol-3-phosphate:(acceptor) 2-oxidoreductase Glycerophospholipid metabolism [mitochondria] | Glycerol 3-phosphate [cytoplasm] + Ubiquinone [mitochondrial matrix] => Dihydroxyacetone phosphate [cytoplasm] + Ubiquinol [mitochondrial matrix] | several | 1.1.5.3 | - | -
cytochrome c oxidase, mitochondrial Complex IV [mitochondria] | O2 [mitochondrial matrix] + 8 H+ [mitochondrial matrix] + 4 Ferrocytochrome C [mitochondrial inner membrane] => 2 H2O [mitochondrial matrix] + 4 H+ [mitochondrial intermembrane space] + 4 Ferricytochrome c [mitochondrial inner membrane] | several | 1.9.3.1 | - | -
ubiquinol-6 cytochrome c reductase, Complex III [mitochondria] | 2 H+ [mitochondrial matrix] + 2 Ferricytochrome c [mitochondrial inner membrane] + Ubiquinol [mitochondrial matrix] => 4 H+ [mitochondrial intermembrane space] + 2 Ferrocytochrome C [mitochondrial inner membrane] + Ubiquinone [mitochondrial matrix] | several | 1.10.2.2 | - | -
cytochrome c oxidase, mitochondrial Complex IV [mitochondria] | O2 [mitochondrial matrix] + 7.92 H+ [mitochondrial matrix] + 4 Ferrocytochrome C [mitochondrial inner membrane] => 1.96 H2O [mitochondrial matrix] + 4 H+ [mitochondrial intermembrane space] + 4 Ferricytochrome c [mitochondrial inner membrane] + 0.02 Superoxide anion [mitochondrial matrix] | several | 1.10.2.2 | - | -